One subsystem of Generated by homology with MetaCyc database (JunGeng/Microbiota-D3), a genome-scale metabolic model of Roseburia intestinalis: 6 reactions and 8 genes.

1. fructose-bisphosphate aldolase;fructose-1,6-bisphosphate aldolase;D-fructose-1,6-bisphosphate D-glyceraldehyde-3-phosphate-lyase (glycerone-phosphate-forming);fructose bisphosphate aldolase;D-fructose 1,6-bisphosphate aldolase, EC 4.1.2.13
   beta-D-fructose 1,6-bisphosphate <-> glycerone phosphate + D-glyceraldehyde 3-phosphate  (system)
   Genes: WP_006855227.1

2. triose phosphate isomerase;D-glyceraldehyde-3-phosphate aldose-ketose-isomerase;triosephosphate isomerase;triose-phosphate isomerase, EC 5.3.1.1
   D-glyceraldehyde 3-phosphate <-> glycerone phosphate  (system)
   Genes: WP_006858104.1

3. 2,3-bisphosphoglycerate-independent phosphoglycerate mutase;2,3-bisphosphoglycerate-dependent phosphoglycerate mutase;cofactor-independent phosphoglycerate mutase, EC 5.4.2.12
   2-phospho-D-glycerate <-> 3-phospho-D-glycerate  (system)
   Genes: WP_006858103.1 or WP_044998902.1

4. enolase;phosphoglycerate enolase;phosphopyruvate hydratase, EC 4.2.1.11
   2-phospho-D-glycerate <-> phosphoenolpyruvate + H2O  (system)
   Genes: WP_006858132.1 or WP_015560170.1

5. pyruvate kinase, EC 2.7.1.40
   ADP + phosphoenolpyruvate + H+ -> ATP + pyruvate  (system)
   Genes: WP_006858213.1

6. phosphohexose isomerase;phosphoglucose isomerase;glucose-6-phosphate isomerase;Glucose-6-phosphate isomerase;glucose 6-phosphate isomerase, EC 5.3.1.9
   D-glucose-6-phosphate <-> beta-D-fructofuranose 6-phosphate  (system)
   Genes: WP_044999084.1

Subsystem: glycolysis V (Pyrococcus)